One subsystem of Path2Models BMID000000141843, a genome-scale metabolic model of Clostridium botulinum (strain Loch Maree / Type A3): 80 reactions and 90 genes.
The model assigns no subsystems; reactions are grouped by the KEGG pathway of their KEGG reaction, so a group may be only a fragment of its pathway. Arrows are two-way because the pipeline did not curate directions.

reaction | equation | compartment | EC | gene rule | PMID
ATP:UMP phosphotransferase | UDP + ADP ⇌ ATP + UMP(2-) | intracellular | 2.7.4.14, 2.7.4.22, 2.7.4.25, 2.7.4.4 | CLK_1809 or CLK_1189 or MetaCyc_GH05_2463_MONOMER or MetaCyc_GH05_1846_MONOMER | -
UMP:diphosphate phospho-alpha-D-ribosyltransferase | uracil + 5-phosphoribosyl diphosphate ⇌ diphosphate(3-) + UMP(2-) | intracellular | 2.4.2.9 | CLK_0958 or CLK_2208 or CLK_3320 or MetaCyc_GH05_172_MONOMER or MetaCyc_GH05_1616_MONOMER or MetaCyc_GH05_2859_MONOMER | -
Orotidine-5'-phosphate:diphosphate phospho-alpha-D-ribosyl-transferase | orotate + 5-phosphoribosyl diphosphate ⇌ diphosphate(3-) + orotidine 5'-phosphate(3-) | intracellular | 2.4.2.10 | CLK_2633 or MetaCyc_GH05_3287_MONOMER | -
orotidine-5'-phosphate carboxy-lyase (UMP-forming) | H(+) + orotidine 5'-phosphate(3-) ⇌ CO(2) + UMP(2-) | intracellular | 4.1.1.23 | CLK_2636 or MetaCyc_GH05_3290_MONOMER | -
N-Carbamoyl-beta-alanine amidohydrolase | 2 H(+) + H2O + N-carbamoyl-beta-alaninate ⇌ CO(2) + beta-alanine zwitterion + NH4(+) | intracellular | 3.5.1.6 | MetaCyc_GH05_1860_MONOMER | -
UTP:ammonia ligase (ADP-forming) | 2 H(+) + CTP(3-) + ADP + phosphate ⇌ UTP (3-) + NH4(+) + ATP | intracellular | 6.3.4.2 | CLK_3307 | -
Cytidine aminohydrolase | H(+) + H2O + cytidine ⇌ NH4(+) + uridine | intracellular | 3.5.4.5 | CLK_2331 or MetaCyc_GH05_32_MONOMER or MetaCyc_GH05_173_MONOMER or MetaCyc_GH05_3445_MONOMER or MetaCyc_GH05_2982_MONOMER | -
dCMP aminohydrolase | H(+) + H2O + dCMP(2-) ⇌ NH4(+) + dUMP | intracellular | 3.5.4.12, 3.5.4.14 | CLK_3321 or MetaCyc_GH05_32_MONOMER or MetaCyc_GH05_173_MONOMER or MetaCyc_GH05_3445_MONOMER | -
5,10-methylenetetrahydrofolate,NADPH:dUMP C-methyltransferase | H(+) + (6R)-5,10-methylenetetrahydrofolate + dUMP + NADPH ⇌ dTMP + NADP(+) + (6S)-5,6,7,8-tetrahydrofolate | intracellular | 2.1.1.148 | CLK_2946 or MetaCyc_GH05_3598_MONOMER | -
5,10-Methylenetetrahydrofolate:dUMP C-methyltransferase | (6R)-5,10-methylenetetrahydrofolate + dUMP ⇌ dTMP + dihydrofolate(2-) | intracellular | 2.1.1.45 | CLK_0176 or MetaCyc_GH05_838_MONOMER | -
ATP:dTMP phosphotransferase | dTDP + ADP ⇌ dTMP + ATP | intracellular | 2.7.4.12, 2.7.4.9 | CLK_3231 or MetaCyc_GH05_83_MONOMER or MetaCyc_GH05_1166_MONOMER | -
Thymidylate 5'-phosphohydrolase | H2O + dTMP ⇌ thymidine + phosphate | intracellular | 3.1.3.35, 3.1.3.5 | CLK_3415 | -
ATP:thymidine 5'-phosphotransferase | H(+) + dTMP + ADP ⇌ ATP + thymidine | intracellular | 2.7.1.21 | CLK_3311 or MetaCyc_GH05_163_MONOMER | -
thymidine:phosphate deoxy-alpha-D-ribosyltransferase | thymidine + phosphate ⇌ thymine + 2-deoxy-alpha-D-ribose 1-phosphate(2-) | intracellular | 2.4.2.2, 2.4.2.4 | MetaCyc_GH05_1906_MONOMER | -
deoxyuridine:orthophosphate 2-deoxy-D-ribosyltransferase | 2'-deoxyuridine + phosphate ⇌ uracil + 2-deoxy-alpha-D-ribose 1-phosphate(2-) | intracellular | 2.4.2.1, 2.4.2.2, 2.4.2.23, 2.4.2.4 | CLK_1250 or MetaCyc_GH05_1906_MONOMER | -
uracil hydro-lyase (adding D-ribose 5-phosphate;pseudouridine-5'-phosphate-forming) | H2O + pseudouridine 5'-phosphate(2-) ⇌ uracil + D-ribose 5-phosphate | intracellular | 3.2.-.-, 4.2.1.70 | CLK_0604 | -
5,6-Dihydrouracil:NAD+ oxidoreductase | H(+) + NADH(2-) + uracil ⇌ 5,6-dihydrouracil + NAD(+) | intracellular | 1.3.1.1 | MetaCyc_GH05_2857_MONOMER | -
5,6-Dihydrouracil amidohydrolase | H2O + 5,6-dihydrouracil ⇌ H(+) + N-carbamoyl-beta-alaninate | intracellular | 3.5.2.2 | CLK_2280 or MetaCyc_GH05_2930_MONOMER | -
5,6-Dihydrouracil:NADP+ oxidoreductase | H(+) + uracil + NADPH ⇌ NADP(+) + 5,6-dihydrouracil | intracellular | 1.3.1.1, 1.3.1.2 | MetaCyc_GH05_2857_MONOMER | -
NADPH:oxidized-thioredoxin oxidoreductase | H(+) + thioredoxin disulfide + NADPH ⇌ thioredoxin + NADP(+) | intracellular | 1.6.4.5, 1.8.1.9 | CLK_0694 or CLK_0699 or CLK_2876 or MetaCyc_GH05_1356_MONOMER or MetaCyc_GH05_1360_MONOMER | -
5,6-Dihydrothymine:NADP+ oxidoreductase | H(+) + thymine + NADPH ⇌ NADP(+) + 5,6-dihydrothymine | intracellular | 1.3.1.2 | MetaCyc_GH05_2857_MONOMER | -
5,6-Dihydrothymine amidohydrolase | H2O + 5,6-dihydrothymine ⇌ H(+) + 3-ureido-isobutyrate | intracellular | 3.5.2.2 | CLK_2280 or MetaCyc_GH05_2930_MONOMER | -
5,6-Dihydrothymine:NAD+ oxidoreductase | H(+) + NADH(2-) + thymine ⇌ 5,6-dihydrothymine + NAD(+) | intracellular | 1.3.1.1 | MetaCyc_GH05_2857_MONOMER | -
(S)-dihydroorotate:NAD+ oxidoreductase | H(+) + NADH(2-) + orotate ⇌ (S)-dihydroorotate + NAD(+) | intracellular | 1.3.1.14, 1.3.3.2, 1.3.99.11 | CLK_2634 or MetaCyc_GH05_3289_MONOMER | -
(S)-dihydroorotate amidohydrolase | H2O + (S)-dihydroorotate ⇌ H(+) + N-carbamoyl-L-aspartate(2-) | intracellular | 3.5.2.3 | CLK_2637 or MetaCyc_GH05_3291_MONOMER | -
carbamoyl-phosphate:L-aspartate carbamoyltransferase | H(+) + N-carbamoyl-L-aspartate(2-) + phosphate ⇌ carbamoyl phosphate(2-) + L-aspartate(1-) | intracellular | 2.1.3.2 | CLK_2638 or CLK_2639 or MetaCyc_GH05_2929_MONOMER or MetaCyc_GH05_3292_MONOMER or MetaCyc_GH05_3293_MONOMER | -
hydrogen-carbonate:L-glutamine amido-ligase (ADP-forming, carbamate-phosphorylating) | H2O + 2 ATP + L-glutamine zwitterion + bicarbonate ⇌ 2 H(+) + carbamoyl phosphate(2-) + 2 ADP + L-glutamate + phosphate | intracellular | 6.3.5.5 | CLK_1227 or CLK_1228 or CLK_2108 or MetaCyc_GH05_1884_MONOMER or MetaCyc_GH05_1885_MONOMER | -
UTP:L-glutamine amido-ligase (ADP-forming) | 2 H(+) + CTP(3-) + ADP + L-glutamate + phosphate ⇌ UTP (3-) + H2O + ATP + L-glutamine zwitterion | intracellular | 6.3.4.2 | CLK_3307 or MetaCyc_GH05_159_MONOMER | -
UTP:RNA uridylyltransferase | diphosphate(3-) + A 3'-phosphopolynucleotide ⇌ UTP (3-) + A 3'-phosphopolynucleotide | intracellular | 2.7.7.48, 2.7.7.52, 2.7.7.6 | CLK_1895 or CLK_2895 or CLK_2931 or CLK_2932 or CLK_A0222 | -
polyribonucleotide:phosphate uridylyltransferase | UDP + A 3'-phosphopolynucleotide ⇌ A 3'-phosphopolynucleotide + phosphate | intracellular | 2.7.7.8 | CLK_1788 | -
CTP:RNA cytidylyltransferase (DNA-directed) | A 3'-phosphopolynucleotide + CTP(3-) ⇌ diphosphate(3-) + A 3'-phosphopolynucleotide | intracellular | 2.7.7.48, 2.7.7.6 | CLK_1895 or CLK_2895 or CLK_2931 or CLK_2932 or CLK_A0222 | -
polyribonucleotide:phosphate cytidylyltransferase | CDP + A 3'-phosphopolynucleotide ⇌ A 3'-phosphopolynucleotide + phosphate | intracellular | 2.7.7.8 | CLK_1788 | -
Deoxycytidine triphosphate:DNA deoxynucleotidyltransferase (DNA-directed) | diphosphate(3-) + DNA ⇌ dCTP(3-) + DNA | intracellular | 2.7.7.7 | CLK_1799 or CLK_2353 or CLK_2397 or CLK_2806 or CLK_3134 or CLK_3165 or CLK_3233 or CLK_3433 or CLK_A0115 or CLK_A0158 or CLK_A0161 | -
dCTP:uridine 5'-phosphotransferase | 2 H(+) + dCDP + UMP(2-) ⇌ uridine + dCTP(3-) | intracellular | 2.7.1.48 | CLK_1939 or CLK_3375 | -
dCTP:cytidine 5'-phosphotransferase | 2 H(+) + CMP + dCDP ⇌ cytidine + dCTP(3-) | intracellular | 2.7.1.48 | CLK_1939 or CLK_3375 | -
ATP:cytidine 5'-phosphotransferase | H(+) + CMP + ADP ⇌ ATP + cytidine | intracellular | 2.7.1.-, 2.7.1.48, 2.7.1.76 | CLK_1939 or CLK_3375 | -
UTP:cytidine 5'-phosphotransferase | 2 H(+) + UDP + CMP ⇌ UTP (3-) + cytidine | intracellular | 2.7.1.48 | CLK_1939 or CLK_3375 | -
GTP:cytidine 5'-phosphotransferase | H(+) + cytidine + GTP ⇌ H(+) + GDP(2-) + CMP | intracellular | 2.7.1.-, 2.7.1.48 | CLK_1939 or CLK_3375 | -
GTP:uridine 5'-phosphotransferase | H(+) + uridine + GTP ⇌ H(+) + GDP(2-) + UMP(2-) | intracellular | 2.7.1.48 | CLK_1939 or CLK_3375 or MetaCyc_GH05_228_MONOMER or MetaCyc_GH05_2591_MONOMER | -
ATP:uridine 5'-phosphotransferase | H(+) + ADP + UMP(2-) ⇌ uridine + ATP | intracellular | 2.7.1.48 | CLK_1939 or CLK_3375 or MetaCyc_GH05_228_MONOMER or MetaCyc_GH05_2591_MONOMER | -
UTP:uridine 5'-phosphotransferase | 2 H(+) + UDP + UMP(2-) ⇌ UTP (3-) + uridine | intracellular | 2.7.1.48 | CLK_1939 or CLK_3375 | -
ITP:uridine 5'-phosphotransferase | 2 H(+) + UMP(2-) + IDP ⇌ uridine + ITP(3-) | intracellular | 2.7.1.48 | CLK_1939 or CLK_3375 | -
ITP:cytidine 5'-phosphotransferase | 2 H(+) + CMP + IDP ⇌ cytidine + ITP(3-) | intracellular | 2.7.1.48 | CLK_1939 or CLK_3375 | -
dATP:cytidine 5'-phosphotransferase | H(+) + CMP + dADP ⇌ dATP + cytidine | intracellular | 2.7.1.48 | CLK_1939 or CLK_3375 | -
dGTP:cytidine 5'-phosphotransferase | 2 H(+) + CMP + dGDP ⇌ cytidine + dGTP(3-) | intracellular | 2.7.1.48 | CLK_1939 or CLK_3375 | -
dTTP:cytidine 5'-phosphotransferase | 2 H(+) + dTDP + CMP ⇌ cytidine + dTTP(3-) | intracellular | 2.7.1.48 | CLK_1939 or CLK_3375 | -
dUTP:cytidine 5'-phosphotransferase | 2 H(+) + CMP + dUDP ⇌ cytidine + dUTP(3-) | intracellular | 2.7.1.48 | CLK_1939 or CLK_3375 | -
Cytidine-5'-monophosphate phosphohydrolase | H2O + CMP ⇌ cytidine + phosphate | intracellular | 3.1.3.1, 3.1.3.2, 3.1.3.5 | CLK_3415 | -
Cytidine:orthophosphate alpha-D-ribosyltransferase | cytidine + phosphate ⇌ alpha-D-ribose 1-phosphate(2-) + cytosine | intracellular | 2.4.2.2 | CLK_1249 | -
Cytidine ribohydrolase | H2O + cytidine ⇌ beta-D-ribose + cytosine | intracellular | 3.2.2.1, 3.2.2.3, 3.2.2.8 | CLK_1249 | -
Cytosine aminohydrolase | H(+) + H2O + cytosine ⇌ NH4(+) + uracil | intracellular | 3.5.4.1 | - | -
Deoxycytidine aminohydrolase | H(+) + H2O + 2'-deoxycytidine ⇌ NH4(+) + 2'-deoxyuridine | intracellular | 3.5.4.14, 3.5.4.5 | CLK_2331 | -
ATP:deoxyuridine 5'-phosphotransferase | H(+) + dUMP + ADP ⇌ ATP + 2'-deoxyuridine | intracellular | 2.7.1.21, 2.7.1.76 | CLK_3311 or MetaCyc_GH05_163_MONOMER | -
dCTP aminohydrolase | H(+) + H2O + dCTP(3-) ⇌ NH4(+) + dUTP(3-) | intracellular | 3.5.4.13, 3.5.4.14 | - | -
dUTP:uridine 5'-phosphotransferase | 2 H(+) + dUDP + UMP(2-) ⇌ uridine + dUTP(3-) | intracellular | 2.7.1.48 | CLK_1939 or CLK_3375 | -
2'-Deoxyuridine 5'-triphosphate:oxydized-thioredoxin 2'-oxidoreductase | thioredoxin disulfide + H2O + dUTP(3-) ⇌ UTP (3-) + thioredoxin | intracellular | 1.17.4.2 | CLK_3268 | -
2'-Deoxyuridine 5'-diphosphate:oxidized-thioredoxin 2'-oxidoreductase | thioredoxin + UDP ⇌ thioredoxin disulfide + H2O + dUDP | intracellular | 1.17.4.1 | CLK_2200 or CLK_2201 or MetaCyc_GH05_2851_MONOMER or MetaCyc_GH05_2852_MONOMER | -
ATP:dUMP phosphotransferase | dUDP + ADP ⇌ dUMP + ATP | intracellular | 2.7.4.14, 2.7.4.22, 2.7.4.25, 2.7.4.4, 2.7.4.9, 2.7.4.- | CLK_3231 | -
dUTP nucleotidohydrolase | H2O + dUTP(3-) ⇌ H(+) + diphosphate(3-) + dUMP | intracellular | 3.6.1.19, 3.6.1.23 | CLK_0676 or CLK_2678 or MetaCyc_GH05_1338_MONOMER | -
deoxythymidine triphosphate:DNA deoxynucleotidyltransferase (DNA-directed) | diphosphate(3-) + DNA ⇌ dTTP(3-) + DNA | intracellular | 2.7.7.7 | CLK_1799 or CLK_2353 or CLK_2397 or CLK_2806 or CLK_3134 or CLK_3165 or CLK_3233 or CLK_3433 or CLK_A0115 or CLK_A0158 or CLK_A0161 | -
dTTP:uridine 5'-phosphotransferase | 2 H(+) + dTDP + UMP(2-) ⇌ uridine + dTTP(3-) | intracellular | 2.7.1.48 | CLK_1939 or CLK_3375 | -
ATP:dTDP phosphotransferase | H(+) + dTDP + ATP ⇌ dTTP(3-) + ADP | intracellular | 2.7.4.6 | - | -
dATP:uridine 5'-phosphotransferase | H(+) + dADP + UMP(2-) ⇌ dATP + uridine | intracellular | 2.7.1.48 | CLK_1939 or CLK_3375 | -
dGTP:uridine 5'-phosphotransferase | 2 H(+) + dGDP + UMP(2-) ⇌ uridine + dGTP(3-) | intracellular | 2.7.1.48 | CLK_1939 or CLK_3375 | -
Uridine 5'-monophosphate phosphohydrolase | H2O + UMP(2-) ⇌ uridine + phosphate | intracellular | 3.1.3.1, 3.1.3.2, 3.1.3.25, 3.1.3.31, 3.1.3.5, 3.1.4.16 | CLK_3415 | -
Uridine:phosphate alpha-D-ribosyltransferase | uridine + phosphate ⇌ uracil + alpha-D-ribose 1-phosphate(2-) | intracellular | 2.4.2.2, 2.4.2.3 | MetaCyc_GH05_1906_MONOMER | -
Uridine triphosphate pyrophosphohydrolase | H(+) + diphosphate(3-) + UMP(2-) ⇌ UTP (3-) + H2O | intracellular | 3.1.3.31, 3.1.4.1, 3.6.1.19, 3.6.1.23, 3.6.1.8, 3.6.1.9 | CLK_2678 | -
ATP:UDP phosphotransferase | H(+) + UDP + ATP ⇌ UTP (3-) + ADP | intracellular | 2.7.4.6 | - | -
ATP:dUDP phosphotransferase | H(+) + ATP + dUDP ⇌ dUTP(3-) + ADP | intracellular | 2.7.4.6 | - | -
2'-Deoxyuridine 5'-triphosphate:oxydized-thioredoxin 2'-oxidoreductase | thioredoxin + CTP(3-) ⇌ thioredoxin disulfide + H2O + dCTP(3-) | intracellular | 1.17.4.2 | CLK_3268 | -
ATP:dCDP phosphotransferase | H(+) + ATP + dCDP ⇌ dCTP(3-) + ADP | intracellular | 2.7.4.6 | - | -
2'-Deoxycytidine diphosphate:oxidized-thioredoxin 2'-oxidoreductase | thioredoxin + CDP ⇌ thioredoxin disulfide + H2O + dCDP | intracellular | 1.17.4.1 | CLK_2200 or CLK_2201 | -
ATP:dCMP phosphotransferase | dCDP + ADP ⇌ dCMP(2-) + ATP | intracellular | 2.7.4.14, 2.7.4.25, 2.7.4.- | CLK_1189 or MetaCyc_GH05_1846_MONOMER | -
2'-Deoxycytidine 5'-monophosphate phosphohydrolase | H2O + dCMP(2-) ⇌ 2'-deoxycytidine + phosphate | intracellular | 3.1.3.-, 3.1.3.5 | CLK_3415 | -
dCDP nucleotidohydrolase | H2O + dCDP ⇌ H(+) + dCMP(2-) + phosphate | intracellular | 3.6.1.12, 3.6.1.15, 3.6.1.19, 3.6.1.6, 3.6.1.9 | CLK_1189 | -
(S)-dihydroorotate:fumarate oxidoreductase | orotate + succinate(2-) ⇌ (S)-dihydroorotate + fumarate(2-) | intracellular | 1.3.98.1 | CLK_2634 or MetaCyc_GH05_3288_MONOMER | -
(S)-dihydroorotate:quinone oxidoreductase | orotate + a quinol ⇌ a quinone + (S)-dihydroorotate | intracellular | 1.3.5.2 | CLK_2634 | -
ATP:CMP phosphotransferase | CDP + ADP ⇌ ATP + CMP | intracellular | 2.7.4.14, 2.7.4.25, 2.7.4.3 | CLK_1189 or MetaCyc_GH05_1846_MONOMER | -
ATP:pseudouridine 5'-phosphotransferase | H(+) + pseudouridine 5'-phosphate(2-) + ADP ⇌ ATP + pseudouridine | intracellular | 2.7.1.83 | CLK_0603 | -
ATP:CDP phosphotransferase | H(+) + CDP + ATP ⇌ CTP(3-) + ADP | intracellular | 2.7.4.3, 2.7.4.6 | - | -

Subsystem: Pyrimidine metabolism